A KEGG organism pathway
Organism: Pseudomonas aeruginosa NCGM 1900 (Prokaryotes > Bacteria > other Gammaproteobacteria > Pseudomonas) (part 2 of 3)
Projected from a reference pathway through KEGG orthologs, so not all of it need apply to this organism.

Reaction sequence 18 (genes listed for only part of it):
(4) 4-(Cytidine 5'-diphospho)-2-C-methyl-D-erythritol <=> 2-Phospho-4-(cytidine 5'-diphospho)-2-C-methyl-D-erythritol. 4-(Cytidine 5'-diphospho)-2-C-methyl-D-erythritol + ATP <=> 2-Phospho-4-(cytidine 5'-diphospho)-2-C-methyl-D-erythritol + ADP (R05634, EC 2.7.1.148). Catalysed by 4-diphosphocytidyl-2-C-methyl-D-erythritol kinase: ipk (NCGM1900_5379).
(5) 2-Phospho-4-(cytidine 5'-diphospho)-2-C-methyl-D-erythritol <=> 2-C-Methyl-D-erythritol 2,4-cyclodiphosphate. 2-Phospho-4-(cytidine 5'-diphospho)-2-C-methyl-D-erythritol <=> 2-C-Methyl-D-erythritol 2,4-cyclodiphosphate + CMP (R05637, EC 4.6.1.12). Catalysed by 2-C-methyl-D-erythritol 2,4-cyclodiphosphate synthase: ispF (NCGM1900_2649).
(6) 2-C-Methyl-D-erythritol 2,4-cyclodiphosphate <=> 1-Hydroxy-2-methyl-2-butenyl 4-diphosphate. 2-C-Methyl-D-erythritol 2,4-cyclodiphosphate + 2 Reduced ferredoxin <=> 1-Hydroxy-2-methyl-2-butenyl 4-diphosphate + H2O + 2 Oxidized ferredoxin (R08689, EC 1.17.7.1). Catalysed by (E)-4-hydroxy-3-methylbut-2-enyl-diphosphate synthase: ispG (NCGM1900_1174). Alternatively: 1-Hydroxy-2-methyl-2-butenyl 4-diphosphate + H2O + Oxidized flavodoxin <=> 2-C-Methyl-D-erythritol 2,4-cyclodiphosphate + Reduced flavodoxin (R10859, EC 1.17.7.3). Catalysed by (E)-4-hydroxy-3-methylbut-2-enyl-diphosphate synthase: ispG.
(7) 1-Hydroxy-2-methyl-2-butenyl 4-diphosphate <=> Isopentenyl diphosphate. 1-Hydroxy-2-methyl-2-butenyl 4-diphosphate + 2 Reduced ferredoxin + 2 H+ <=> Isopentenyl diphosphate + 2 Oxidized ferredoxin + H2O (R05884, EC 1.17.7.4). Catalysed by 4-hydroxy-3-methylbut-2-en-1-yl diphosphate reductase: ispH (NCGM1900_2395).
(8) Isopentenyl diphosphate <=> Dimethylallyl diphosphate. Reaction R01123. No gene is listed for this step.

Reaction sequence 19 (genes listed for only part of it):
(1) L-Aspartate <=> 4-Phospho-L-aspartate. Reaction R00480 (lysC), as in step 1 of reaction sequence 11.
(2) 4-Phospho-L-aspartate <=> L-Aspartate 4-semialdehyde. Reaction R02291 (asd), as in step 2 of reaction sequence 11.
(3) L-Aspartate 4-semialdehyde <=> (2S,4S)-4-Hydroxy-2,3,4,5-tetrahydrodipicolinate. L-Aspartate 4-semialdehyde + Pyruvate <=> (2S,4S)-4-Hydroxy-2,3,4,5-tetrahydrodipicolinate + H2O (R10147, EC 4.3.3.7). Catalysed by 4-hydroxy-tetrahydrodipicolinate synthase: NCGM1900_0214, dapA (NCGM1900_0766), dapA (NCGM1900_1658), NCGM1900_3823.
(4) (2S,4S)-4-Hydroxy-2,3,4,5-tetrahydrodipicolinate <=> 2,3,4,5-Tetrahydrodipicolinate. 2,3,4,5-Tetrahydrodipicolinate + NAD+ + H2O <=> (2S,4S)-4-Hydroxy-2,3,4,5-tetrahydrodipicolinate + NADH + H+ (R04198, EC 1.17.1.8). Catalysed by 4-hydroxy-tetrahydrodipicolinate reductase: dapB (NCGM1900_5492). Alternatively: 2,3,4,5-Tetrahydrodipicolinate + NADP+ + H2O <=> (2S,4S)-4-Hydroxy-2,3,4,5-tetrahydrodipicolinate + NADPH + H+ (R04199, EC 1.17.1.8). Catalysed by 4-hydroxy-tetrahydrodipicolinate reductase: dapB.
(5) 2,3,4,5-Tetrahydrodipicolinate <=> LL-2,6-Diaminoheptanedioate. Reaction R07613. No gene is listed for this step.
(6) LL-2,6-Diaminoheptanedioate <=> meso-2,6-Diaminoheptanedioate (R02735, EC 5.1.1.7). Catalysed by diaminopimelate epimerase: dapF (NCGM1900_6078).
(7) meso-2,6-Diaminoheptanedioate <=> L-Lysine. meso-2,6-Diaminoheptanedioate <=> L-Lysine + CO2 (R00451, EC 4.1.1.20). Catalysed by diaminopimelate decarboxylase: lysA (NCGM1900_6077).

Reaction sequence 20 (genes listed for only part of it):
(1) Acetyl-CoA + Oxaloacetate <=> Citrate. Citrate + CoA <=> Acetyl-CoA + H2O + Oxaloacetate (R00351, EC 2.3.3.1, 2.3.3.5). Catalysed by citrate synthase: gltA (NCGM1900_4995); 2-methylcitrate synthase: prpC (NCGM1900_1981).
(2) Citrate <=> cis-Aconitate. Citrate <=> cis-Aconitate + H2O (R01325, EC 4.2.1.3). Catalysed by aconitate hydratase: acnA (NCGM1900_5016); aconitate hydratase 2 / 2-methylisocitrate dehydratase: acnB (NCGM1900_4775).
(3) cis-Aconitate <=> Isocitrate. Isocitrate <=> cis-Aconitate + H2O (R01900, EC 4.2.1.3). Catalysed by aconitate hydratase: acnA; aconitate hydratase 2 / 2-methylisocitrate dehydratase: acnB.
(4) Isocitrate <=> Glyoxylate. Isocitrate <=> Succinate + Glyoxylate (R00479, EC 4.1.3.1). Catalysed by isocitrate/methylisocitrate lyase: aceA (NCGM1900_3879).
(5) Acetyl-CoA + Glyoxylate <=> (S)-Malate. (S)-Malate + CoA <=> Acetyl-CoA + H2O + Glyoxylate (R00472, EC 2.3.3.9). Catalysed by malate synthase: glcB (NCGM1900_0494).
(6) (S)-Malate <=> Oxaloacetate. Reaction R00342. No gene is listed for this step.

Reaction sequence 21 (genes listed for only part of it):
(1) Ammonia <=> L-Glutamine. ATP + L-Glutamate + Ammonia <=> ADP + Orthophosphate + L-Glutamine (R00253, EC 6.3.1.2). Catalysed by glutamine synthetase: NCGM1900_0293, spuB (NCGM1900_0295), NCGM1900_2919, NCGM1900_4447, NCGM1900_5012, glnA (NCGM1900_5877), NCGM1900_6367, NCGM1900_6381.
(2) L-Glutamine <=> Carbamoyl phosphate. 2 ATP + L-Glutamine + HCO3- + H2O <=> 2 ADP + Orthophosphate + L-Glutamate + Carbamoyl phosphate (R00575, EC 6.3.5.5). Catalysed by carbamoyl-phosphate synthase large subunit: carB (NCGM1900_5489); carbamoyl-phosphate synthase small subunit: carA (NCGM1900_5491).
(3) Carbamoyl phosphate <=> L-Citrulline. Carbamoyl phosphate + L-Ornithine <=> Orthophosphate + L-Citrulline (R01398, EC 2.1.3.3). Catalysed by ornithine carbamoyltransferase: argF (NCGM1900_2747), arcB (NCGM1900_5963).
(4) L-Citrulline <=> N-(L-Arginino)succinate. ATP + L-Citrulline + L-Aspartate <=> AMP + Diphosphate + N-(L-Arginino)succinate (R01954, EC 6.3.4.5). Catalysed by argininosuccinate synthase: argG (NCGM1900_2759).
(5) N-(L-Arginino)succinate <=> L-Arginine. N-(L-Arginino)succinate <=> Fumarate + L-Arginine (R01086, EC 4.3.2.1). Catalysed by argininosuccinate lyase: argH (NCGM1900_6062).
(6) L-Arginine <=> CO2 + Ammonia. Reaction R13308. No gene is listed for this step.

Reaction sequence 22:
(1) Dimethylallyl diphosphate + Isopentenyl diphosphate <=> Geranyl diphosphate. Dimethylallyl diphosphate + Isopentenyl diphosphate <=> Diphosphate + Geranyl diphosphate (R01658, EC 2.5.1.1). Catalysed by geranylgeranyl diphosphate synthase, type II: ispA (NCGM1900_0918).
(2) Geranyl diphosphate + Isopentenyl diphosphate <=> trans,trans-Farnesyl diphosphate. Geranyl diphosphate + Isopentenyl diphosphate <=> Diphosphate + trans,trans-Farnesyl diphosphate (R02003, EC 2.5.1.10). Catalysed by geranylgeranyl diphosphate synthase, type II: ispA.
(3) trans,trans-Farnesyl diphosphate + Isopentenyl diphosphate <=> Geranylgeranyl diphosphate. trans,trans-Farnesyl diphosphate + Isopentenyl diphosphate <=> Diphosphate + Geranylgeranyl diphosphate (R02061, EC 2.5.1.29). Catalysed by geranylgeranyl diphosphate synthase, type II: ispA.

Further reactions:
  3-Oxo-OPC8-CoA <=> OPC6-CoA. OPC6-CoA + Acetyl-CoA <=> CoA + 3-Oxo-OPC8-CoA (R07891, EC 2.3.1.16). Catalysed by acetyl-CoA acyltransferase: NCGM1900_2816, fadA (NCGM1900_3292), phaA (NCGM1900_3369).
  3-Oxo-OPC6-CoA <=> OPC4-CoA. OPC4-CoA + Acetyl-CoA <=> CoA + 3-Oxo-OPC6-CoA (R07895, EC 2.3.1.16). Catalysed by acetyl-CoA acyltransferase: NCGM1900_2816, fadA, phaA.
  3-Oxo-OPC4-CoA <=> (+)-7-Isojasmonic acid CoA. (+)-7-Isojasmonic acid CoA + Acetyl-CoA <=> CoA + 3-Oxo-OPC4-CoA (R07899, EC 2.3.1.16). Catalysed by acetyl-CoA acyltransferase: NCGM1900_2816, fadA, phaA.
  Acetyl-CoA <=> Acetoacetyl-CoA. 2 Acetyl-CoA <=> CoA + Acetoacetyl-CoA (R00238, EC 2.3.1.16, 2.3.1.9). Catalysed by acetyl-CoA C-acetyltransferase: NCGM1900_1043, NCGM1900_3969, atoB (NCGM1900_4486), NCGM1900_4829, yfcY (NCGM1900_5521); acetyl-CoA acyltransferase: NCGM1900_2816, fadA, phaA.
  trans-Anhydromevalonate 5-phosphate <=> Isopentenyl phosphate. trans-Anhydromevalonate 5-phosphate <=> Isopentenyl phosphate + CO2 (R12895, EC 4.1.1.126). Catalysed by flavin prenyltransferase: NCGM1900_0944.
  Chorismate <=> Isochorismate (R01717, EC 5.4.4.2). Catalysed by salicylate biosynthesis isochorismate synthase: pchA (NCGM1900_0728).
  1,4-Dihydroxy-2-naphthoyl-CoA <=> 1,4-Dihydroxy-2-naphthoate. 1,4-Dihydroxy-2-naphthoyl-CoA + H2O <=> 1,4-Dihydroxy-2-naphthoate + CoA (R07262, EC 3.1.2.28). Catalysed by 1,4-dihydroxy-2-naphthoyl-CoA hydrolase: NCGM1900_4956.
  2-Phosphoglycolate <=> Glycolate. 2-Phosphoglycolate + H2O <=> Glycolate + Orthophosphate (R01334, EC 3.1.3.18). Catalysed by phosphoglycolate phosphatase: gph (NCGM1900_0624), NCGM1900_3333.
  Glycolate + Oxygen <=> Glyoxylate + Hydrogen peroxide (R00475, EC 1.1.3.15). Catalysed by glycolate dehydrogenase FAD-linked subunit: glcD (NCGM1900_6200); glycolate dehydrogenase FAD-binding subunit: glcE (NCGM1900_6199); glycolate dehydrogenase iron-sulfur subunit: glcF (NCGM1900_6198).
  Hydrogen peroxide <=> Oxygen. 2 Hydrogen peroxide <=> Oxygen + 2 H2O (R00009, EC 1.11.1.6). Catalysed by catalase: katA (NCGM1900_0723), katA (NCGM1900_1695), katB (NCGM1900_2456), NCGM1900_2457, katE (NCGM1900_4334).
  Glycine <=> L-Serine. 5,10-Methylenetetrahydrofolate + Glycine + H2O <=> Tetrahydrofolate + L-Serine (R00945, EC 2.1.2.1). Catalysed by glycine hydroxymethyltransferase: glyA (NCGM1900_2444), glyA2 (NCGM1900_4084), glyA2 (NCGM1900_6266).
  Hydroxypyruvate <=> D-Glycerate. D-Glycerate + NAD+ <=> Hydroxypyruvate + NADH + H+ (R01388, EC 1.1.1.29, 1.1.1.81). Catalysed by glycerate dehydrogenase: hprA (NCGM1900_2472); glyoxylate/hydroxypyruvate/2-ketogluconate reductase: NCGM1900_1076.
  Hydroxypyruvate <=> D-Glycerate. D-Glycerate + NADP+ <=> Hydroxypyruvate + NADPH + H+ (R01392, EC 1.1.1.79, 1.1.1.81). Catalysed by glyoxylate/hydroxypyruvate/2-ketogluconate reductase: NCGM1900_1076.
  Glycine <=> Ammonia. Glycine + Tetrahydrofolate + NAD+ <=> 5,10-Methylenetetrahydrofolate + Ammonia + CO2 + NADH + H+ (R01221, EC 1.4.1.27). Catalysed by glycine cleavage system P protein (glycine dehydrogenase): gcvP2 (NCGM1900_4082), gcvP1 (NCGM1900_6009); dihydrolipoyl dehydrogenase: lpdV (NCGM1900_4281), lpdG (NCGM1900_4988), lpd3 (NCGM1900_5567); glycine cleavage system T protein (aminomethyltransferase): gcvT2 (NCGM1900_4086), gcvT (NCGM1900_6011).
  Demethylmenaquinol <=> Menaquinol. Demethylmenaquinol + S-Adenosyl-L-methionine <=> Menaquinol + S-Adenosyl-L-homocysteine (R09736, EC 2.1.1.163). Catalysed by demethylmenaquinone methyltransferase / 2-methoxy-6-polyprenyl-1,4-benzoquinol methylase: ubiE.
  D-Fructose 6-phosphate <=> D-Mannose 6-phosphate. D-Mannose 6-phosphate <=> D-Fructose 6-phosphate (R00772, EC 5.3.1.8). Catalysed by mannose-1-phosphate guanylyltransferase / mannose-6-phosphate isomerase: algA (NCGM1900_2732), pslB (NCGM1900_4299), wbpW (NCGM1900_6307).
  D-Mannose 6-phosphate <=> D-Mannose 1-phosphate (R01818, EC 5.4.2.8). Catalysed by phosphomannomutase / phosphoglucomutase: algC (NCGM1900_6165).
  D-Mannose 1-phosphate <=> GDP-mannose. GTP + D-Mannose 1-phosphate <=> Diphosphate + GDP-mannose (R00885, EC 2.7.7.13). Catalysed by mannose-1-phosphate guanylyltransferase / mannose-6-phosphate isomerase: algA, pslB, wbpW.
  Anthraniloyl-CoA <=> 2-Methylquinolin-4-ol. Anthraniloyl-CoA + 2 Malonyl-CoA <=> 2-Methylquinolin-4-ol + 3 CO2 + 3 CoA (R12049, EC 2.3.1.-). Catalysed by acyl carrier protein: NCGM1900_2942, NCGM1900_4621.
  Indoleglycerol phosphate <=> Indole. Indoleglycerol phosphate <=> Indole + D-Glyceraldehyde 3-phosphate (R02340, EC 4.2.1.20). Catalysed by tryptophan synthase alpha chain: trpA; tryptophan synthase beta chain: trpB.
  L-Methionine <=> S-Adenosyl-L-methionine. Orthophosphate + Diphosphate + S-Adenosyl-L-methionine <=> ATP + L-Methionine + H2O (R00177, EC 2.5.1.6). Catalysed by S-adenosylmethionine synthetase: metK (NCGM1900_0559).
  Amylose <=> Starch (R02110, EC 2.4.1.18). Catalysed by 1,4-alpha-glucan branching enzyme: glgB (NCGM1900_4327).
  Starch <=> Maltodextrin. Starch + n H2O <=> (n+1) Maltodextrin (R11261, EC 3.2.1.68). Catalysed by isoamylase: glgX (NCGM1900_4319).
  N6-Hydroxy-L-lysine <=> N6-Acetyl-N6-hydroxy-L-lysine. Acetyl-CoA + N6-Hydroxy-L-lysine <=> CoA + N6-Acetyl-N6-hydroxy-L-lysine (R03168, EC 2.3.1.102). Catalysed by acetyl CoA:N6-hydroxylysine acetyl transferase: NCGM1900_4102.
  Siroheme <=> 12,18-Didecarboxysiroheme. Siroheme <=> 12,18-Didecarboxysiroheme + 2 CO2 (R12000, EC 4.1.1.111). Catalysed by siroheme decarboxylase: nirH (NCGM1900_0524), nirG (NCGM1900_0525), nirL (NCGM1900_0526), nirD (NCGM1900_0527).
  L-Arogenate <=> L-Phenylalanine. L-Arogenate <=> L-Phenylalanine + H2O + CO2 (R00691, EC 4.2.1.51, 4.2.1.91). Catalysed by cyclohexadienyl dehydratase: pheC; chorismate mutase / prephenate dehydratase: pheA.
  3-Dehydroshikimate <=> 3,4-Dihydroxybenzoate. 3-Dehydroshikimate <=> 3,4-Dihydroxybenzoate + H2O (R01627, EC 4.2.1.118). Catalysed by 3-dehydroshikimate dehydratase: NCGM1900_0233.
  L-Glutamate + L-Cysteine => gamma-L-Glutamyl-L-cysteine. ATP + L-Glutamate + L-Cysteine <=> ADP + Orthophosphate + gamma-L-Glutamyl-L-cysteine (R00894, EC 6.3.2.2). Catalysed by glutamate---cysteine ligase: gshA (NCGM1900_5999).
  trans,trans-Farnesyl diphosphate <=> di-trans,poly-cis-Undecaprenyl diphosphate. trans,trans-Farnesyl diphosphate + 8 Isopentenyl diphosphate <=> di-trans,poly-cis-Undecaprenyl diphosphate + 8 Diphosphate (R06447, EC 2.5.1.31). Catalysed by undecaprenyl diphosphate synthase: uppS (NCGM1900_2624).
  trans,trans-Farnesyl diphosphate <=> all-trans-Octaprenyl diphosphate. trans,trans-Farnesyl diphosphate + 5 Isopentenyl diphosphate <=> all-trans-Octaprenyl diphosphate + 5 Diphosphate (R09248, EC 2.5.1.90). Catalysed by octaprenyl-diphosphate synthase: ispB (NCGM1900_2407).
  Acyl-carrier protein + Malonyl-CoA <=> Malonyl-[acyl-carrier protein]. Malonyl-CoA + Acyl-carrier protein <=> CoA + Malonyl-[acyl-carrier protein] (R01626, EC 2.3.1.39). Catalysed by [acyl-carrier-protein] S-malonyltransferase: fabD (NCGM1900_3339).
  Acetyl-CoA <=> Malonyl-CoA. ATP + Acetyl-CoA + HCO3- <=> ADP + Orthophosphate + Malonyl-CoA (R00742, EC 6.4.1.2). Catalysed by acetyl-CoA carboxylase, biotin carboxylase subunit: accC (NCGM1900_0506), accC (NCGM1900_5587); acetyl-CoA carboxylase carboxyl transferase subunit alpha: accA (NCGM1900_2637); acetyl-CoA carboxylase carboxyl transferase subunit beta: accD (NCGM1900_3187); acetyl-CoA carboxylase biotin carboxyl carrier protein: NCGM1900_0505, accB (NCGM1900_5586).
  Acetaldehyde <=> Acetate. Acetaldehyde + NAD+ + H2O <=> Acetate + NADH + H+ (R00710, EC 1.2.1.3). Catalysed by aldehyde dehydrogenase (NAD+): pchA (NCGM1900_5640).
  Acetate <=> Acetyl-CoA. ATP + Acetate + CoA <=> AMP + Diphosphate + Acetyl-CoA (R00235, EC 6.2.1.1). Catalysed by acetyl-CoA synthetase: acsA (NCGM1900_1835), NCGM1900_3967, acsB (NCGM1900_5463).
  Propanoyl-CoA + Acetyl-CoA <=> 2-Methylacetoacetyl-CoA. Propanoyl-CoA + Acetyl-CoA <=> CoA + 2-Methylacetoacetyl-CoA (R00927, EC 2.3.1.16). Catalysed by acetyl-CoA acyltransferase: NCGM1900_2816, fadA, phaA.
  cis-beta-D-Glucosyl-2-hydroxycinnamate <=> cis-2-Hydroxycinnamate. cis-beta-D-Glucosyl-2-hydroxycinnamate + H2O <=> cis-2-Hydroxycinnamate + D-Glucose (R04998, EC 3.2.1.21). Catalysed by beta-glucosidase: bglX (NCGM1900_4840); beta-glucosidase: NCGM1900_5673.
  Acetaldehyde <=> Acetate. Acetaldehyde + NADP+ + H2O <=> Acetate + NADPH + H+ (R00711, EC 1.2.1.-). Catalysed by aldehyde dehydrogenase: NCGM1900_0941, NCGM1900_4503.
  Malonyl-CoA <=> Dodecanoyl-[acyl-carrier protein]. Malonyl-CoA + Acetyl-CoA <=> Dodecanoyl-[acyl-carrier protein] (R11671). Catalysed by 3-oxoacyl-[acyl-carrier protein] reductase: fabG (NCGM1900_0175), fabG (NCGM1900_0871), fabG (NCGM1900_2218), fabG (NCGM1900_3340), NCGM1900_5114, fabG (NCGM1900_5522), fabG (NCGM1900_6383); enoyl-[acyl-carrier protein] reductase I: fabI (NCGM1900_4692); [acyl-carrier-protein] S-malonyltransferase: fabD.
  4-Hydroxybenzoyl-CoA <=> 4-Hydroxybenzoate. 4-Hydroxybenzoyl-CoA + H2O <=> 4-Hydroxybenzoate + CoA (R01301, EC 3.1.2.23). Catalysed by 4-hydroxybenzoyl-CoA thioesterase: ybgC (NCGM1900_1747).
  L-Aspartate <=> Oxaloacetate. L-Aspartate + 2-Oxoglutarate <=> Oxaloacetate + L-Glutamate (R00355, EC 2.6.1.1). Catalysed by aspartate aminotransferase: phhC.
  Oxaloacetate <=> Phosphoenolpyruvate. ATP + Oxaloacetate <=> ADP + Phosphoenolpyruvate + CO2 (R00341, EC 4.1.1.49). Catalysed by phosphoenolpyruvate carboxykinase (ATP): pckA (NCGM1900_5987).
  Pyruvate <=> Phosphoenolpyruvate. ATP + Pyruvate + H2O <=> AMP + Phosphoenolpyruvate + Orthophosphate (R00199, EC 2.7.9.2). Catalysed by pyruvate, water dikinase: ppsA (NCGM1900_4793).
  Pyruvate <=> Phosphoenolpyruvate. ATP + Pyruvate <=> ADP + Phosphoenolpyruvate (R00200, EC 2.7.1.40). Catalysed by pyruvate kinase: pykA (NCGM1900_2157), pykF (NCGM1900_5086).
  Pyruvate <=> Acetyl-CoA. Pyruvate + CoA + NAD+ <=> Acetyl-CoA + CO2 + NADH + H+ (R00209, EC 1.2.1.104). Catalysed by pyruvate dehydrogenase E1 component: aceE (NCGM1900_5767); dihydrolipoyl dehydrogenase: lpdV, lpdG, lpd3; pyruvate dehydrogenase E2 component (dihydrolipoyllysine-residue acetyltransferase): acoC (NCGM1900_0804), aceF (NCGM1900_5769).
  4-Coumarate <=> 4-Hydroxystyrene. 4-Coumarate <=> 4-Hydroxystyrene + CO2 (R02952, EC 4.1.1.102). Catalysed by flavin prenyltransferase: NCGM1900_0944.
  Dopamine <=> 3,4-Dihydroxyphenylacetaldehyde. Dopamine + H2O + Oxygen <=> 3,4-Dihydroxyphenylacetaldehyde + Ammonia + Hydrogen peroxide (R04300, EC 1.4.3.4). Catalysed by monoamine oxidase: NCGM1900_0429.
  L-Tyrosine <=> 3-(4-Hydroxyphenyl)pyruvate. L-Tyrosine + 2-Oxoglutarate <=> 3-(4-Hydroxyphenyl)pyruvate + L-Glutamate (R00734, EC 2.6.1.1, 2.6.1.57, 2.6.1.9). Catalysed by aspartate aminotransferase: phhC; histidinol-phosphate aminotransferase: hisC1, hisC2, hisC; aromatic-amino-acid transaminase: tyrB.
  Dimethylallyl diphosphate <=> tRNA containing 6-isopentenyladenosine. Dimethylallyl diphosphate + tRNA adenine <=> Diphosphate + tRNA containing 6-isopentenyladenosine (R01122, EC 2.5.1.75). Catalysed by tRNA dimethylallyltransferase: miaA (NCGM1900_5691).
  Dimethylallyl diphosphate <=> 1-Hydroxy-2-methyl-2-butenyl 4-diphosphate. Dimethylallyl diphosphate + 2 Oxidized ferredoxin + H2O <=> 1-Hydroxy-2-methyl-2-butenyl 4-diphosphate + 2 Reduced ferredoxin + 2 H+ (R08210, EC 1.17.7.4). Catalysed by 4-hydroxy-3-methylbut-2-en-1-yl diphosphate reductase: ispH.
  Menaquinone <=> Menaquinol. Menaquinone + H+ + NADH <=> Menaquinol + NAD+ (R02964, EC 1.6.5.2). Catalysed by NAD(P)H dehydrogenase (quinone): NCGM1900_1354, NCGM1900_1873, NCGM1900_5723; NAD(P)H dehydrogenase (quinone): wrbA (NCGM1900_1767), wrbA (NCGM1900_3074).
  (1R,6R)-1,4,5,5a,6,9-Hexahydrophenazine-1,6-dicarboxylate <=> (1R,10aS)-1,4,10,10a-Tetrahydrophenazine-1,6-dicarboxylate. (1R,6R)-1,4,5,5a,6,9-Hexahydrophenazine-1,6-dicarboxylate + Oxygen <=> (1R,10aS)-1,4,10,10a-Tetrahydrophenazine-1,6-dicarboxylate + Hydrogen peroxide (R11489, EC 1.10.3.16). Catalysed by dihydrophenazinedicarboxylate synthase: phzG1.
  (1R,10aS)-1,4,10,10a-Tetrahydrophenazine-1,6-dicarboxylate <=> (5aS)-5,5a-Dihydrophenazine-1,6-dicarboxylate. (1R,10aS)-1,4,10,10a-Tetrahydrophenazine-1,6-dicarboxylate + Oxygen <=> (5aS)-5,5a-Dihydrophenazine-1,6-dicarboxylate + Hydrogen peroxide (R11490, EC 1.10.3.16). Catalysed by dihydrophenazinedicarboxylate synthase: phzG1.
  Phenazine-1-carboxylate <=> 1-Hydroxyphenazine. Phenazine-1-carboxylate + NADH + Oxygen + H+ <=> 1-Hydroxyphenazine + NAD+ + CO2 + H2O (R11578, EC 1.14.13.218). Catalysed by 5-methylphenazine-1-carboxylate 1-monooxygenase: phzS.
  2,3-Dihydroxybenzoate <=> Enterochelin. 6 ATP + 3 2,3-Dihydroxybenzoate + 3 L-Serine <=> Enterochelin + 6 AMP + 6 Diphosphate (R07644, EC 6.3.2.14). Catalysed by enterobactin synthetase component D / holo-[acyl-carrier protein] synthase: pcpS (NCGM1900_1428).
  Isochorismate <=> Salicylate. Isochorismate <=> Salicylate + Pyruvate (R06602, EC 4.2.99.21). Catalysed by isochorismate pyruvate lyase: pchB (NCGM1900_0729).
  Phylloquinol <=> Phylloquinone. Phylloquinone + NADH + H+ <=> Phylloquinol + NAD+ (R03816, EC 1.6.5.2). Catalysed by NAD(P)H dehydrogenase (quinone): NCGM1900_1354, NCGM1900_1873, NCGM1900_5723; NAD(P)H dehydrogenase (quinone): wrbA.
  Diacetyl <=> (S)-Acetoin. Diacetyl + NADH + H+ <=> (S)-Acetoin + NAD+ (R09078, EC 1.1.1.304). Catalysed by meso-butanediol dehydrogenase / (S,S)-butanediol dehydrogenase / diacetyl reductase: NCGM1900_0808.
  L-Valine <=> 3-Methyl-2-oxobutanoic acid. L-Valine + Pyruvate <=> 3-Methyl-2-oxobutanoic acid + L-Alanine (R01215, EC 2.6.1.66). Catalysed by alanine-synthesizing transaminase: yfbQ (NCGM1900_3489).
  L-Valine <=> 3-Methyl-2-oxobutanoic acid. L-Valine + H2O + NAD+ <=> 3-Methyl-2-oxobutanoic acid + Ammonia + NADH + H+ (R01434, EC 1.4.1.9). Catalysed by leucine dehydrogenase: ldh (NCGM1900_2852).
  L-Isoleucine <=> (S)-3-Methyl-2-oxopentanoic acid. L-Isoleucine + NAD+ + H2O <=> (S)-3-Methyl-2-oxopentanoic acid + Ammonia + NADH + H+ (R02196, EC 1.4.1.9). Catalysed by leucine dehydrogenase: ldh.
  2-Oxoglutarate <=> Succinyl-CoA. 2-Oxoglutarate + CoA + NAD+ <=> Succinyl-CoA + CO2 + NADH + H+ (R08549, EC 1.2.1.105). Catalysed by 2-oxoglutarate dehydrogenase E1 component: kgd (NCGM1900_4990); dihydrolipoyl dehydrogenase: lpdV, lpdG, lpd3; 2-oxoglutarate dehydrogenase E2 component (dihydrolipoamide succinyltransferase): sucB (NCGM1900_4989).
  L-Glutamate <=> 2-Oxoglutarate. 2 L-Glutamate + NADP+ <=> L-Glutamine + 2-Oxoglutarate + NADPH + H+ (R00114, EC 1.4.1.13). Catalysed by glutamate synthase (NADPH) large chain: gltB (NCGM1900_5791); glutamate synthase (NADPH) small chain: gltD (NCGM1900_5790).
  L-Glutamate <=> L-Glutamyl 5-phosphate. ATP + L-Glutamate <=> ADP + L-Glutamyl 5-phosphate (R00239, EC 2.7.2.11). Catalysed by glutamate 5-kinase: proB (NCGM1900_2403).
  L-Glutamate <=> N-Acetyl-L-glutamate. Acetyl-CoA + L-Glutamate <=> CoA + N-Acetyl-L-glutamate (R00259, EC 2.3.1.1). Catalysed by glutamate N-acetyltransferase / amino-acid N-acetyltransferase: argJ (NCGM1900_2231); amino-acid N-acetyltransferase: argA (NCGM1900_6000); N-acetylglutamate synthase: NCGM1900_2369.
  N-Acetyl-L-glutamate <=> N-Acetyl-L-glutamate 5-phosphate. ATP + N-Acetyl-L-glutamate <=> ADP + N-Acetyl-L-glutamate 5-phosphate (R02649, EC 2.7.2.8). Catalysed by acetylglutamate kinase: argB (NCGM1900_6166).
  L-Glutamate + L-Aspartate 4-semialdehyde <=> 2-Oxoglutarate + L-2,4-Diaminobutanoate (R06977, EC 2.6.1.76). Catalysed by diaminobutyrate-2-oxoglutarate transaminase: pvdH (NCGM1900_4117).
  Uroporphyrinogen I <=> Coproporphyrinogen I. Uroporphyrinogen I <=> Coproporphyrinogen I + 4 CO2 (R04972, EC 4.1.1.37). Catalysed by uroporphyrinogen decarboxylase: hemE.
  Protoporphyrin <=> Magnesium protoporphyrin. ATP + Protoporphyrin + Magnesium cation + H2O <=> ADP + Orthophosphate + Magnesium protoporphyrin + 2 H+ (R03877, EC 6.6.1.1). Catalysed by magnesium chelatase subunit I: NCGM1900_3367.
  Heme <=> Heme O. Heme + H2O + trans,trans-Farnesyl diphosphate <=> Heme O + Diphosphate (R07411, EC 2.5.1.141). Catalysed by heme o synthase: ctaB (NCGM1900_0105), cyoE (NCGM1900_5251).
  Heme O <=> Heme A. Heme O + H2O + 2 Acceptor <=> Heme A + 2 Reduced acceptor (R07412, EC 1.17.99.9). Catalysed by heme a synthase: ctaA (NCGM1900_0104).
  Heme <=> Biliverdin-IX-delta. Heme + 3 Reduced acceptor + 3 Oxygen <=> Biliverdin-IX-delta + CO + Fe2+ + 3 Acceptor + 3 H2O (R11816, EC 1.14.99.58). Catalysed by heme oxygenase (biliverdin-IX-beta and delta-forming): nemO (NCGM1900_2097); heme oxygenase (biliverdin-IX-beta and delta-forming): NCGM1900_2217.
  3-Phospho-D-glycerate <=> 3-Phospho-D-glyceroyl phosphate. ATP + 3-Phospho-D-glycerate <=> ADP + 3-Phospho-D-glyceroyl phosphate (R01512, EC 2.7.2.3). Catalysed by phosphoglycerate kinase: pgk (NCGM1900_0565).
  3-Phospho-D-glycerate <=> 3-Phosphonooxypyruvate. 3-Phospho-D-glycerate + NAD+ <=> 3-Phosphonooxypyruvate + NADH + H+ (R01513, EC 1.1.1.95). Catalysed by D-3-phosphoglycerate dehydrogenase / 2-oxoglutarate reductase: serA (NCGM1900_0315).
  L-Serine <=> Pyruvate. L-Serine <=> Pyruvate + Ammonia (R00220, EC 4.3.1.17, 4.3.1.19). Catalysed by L-serine dehydratase: sdaA (NCGM1900_4085), sdaB (NCGM1900_6231); threonine dehydratase: ilvA1 (NCGM1900_0332), NCGM1900_1875, ilvA2 (NCGM1900_5246).
  L-Serine <=> O-Phospho-L-serine. O-Phospho-L-serine + H2O <=> L-Serine + Orthophosphate (R00582, EC 3.1.3.3). Catalysed by phosphoserine phosphatase: serB (NCGM1900_5707); phosphoserine / homoserine phosphotransferase: thrH.
  O-Phospho-L-serine <=> 3-Phosphonooxypyruvate. O-Phospho-L-serine + 2-Oxoglutarate <=> 3-Phosphonooxypyruvate + L-Glutamate (R04173, EC 2.6.1.52). Catalysed by phosphoserine aminotransferase: serC (NCGM1900_3136).
  L-Serine <=> L-Cysteine. L-Serine + Hydrogen sulfide <=> L-Cysteine + H2O (R00891, EC 4.2.1.22). Catalysed by cystathionine beta-synthase: NCGM1900_0406.
  L-Serine <=> L-Cystathionine. L-Serine + L-Homocysteine <=> L-Cystathionine + H2O (R01290, EC 4.2.1.22). Catalysed by cystathionine beta-synthase: NCGM1900_0406.
  L-Cystathionine <=> L-Cysteine. L-Cystathionine + H2O <=> L-Cysteine + Ammonia + 2-Oxobutanoate (R01001, EC 4.4.1.1). Catalysed by cystathionine gamma-lyase: NCGM1900_0407.
  L-Homocysteine <=> L-Methionine. 5-Methyltetrahydrofolate + L-Homocysteine <=> Tetrahydrofolate + L-Methionine (R00946, EC 2.1.1.13). Catalysed by 5-methyltetrahydrofolate--homocysteine methyltransferase: metH (NCGM1900_4652).
  2-(2'-Methylthio)ethylmalic acid <=> 3-(2'-Methylthio)ethylmalic acid (R08620, EC 4.2.1.170). Catalysed by 3-isopropylmalate/(R)-2-methylmalate dehydratase large subunit: leuC.
  2-Oxo-5-methylthiopentanoic acid <=> Homomethionine. 2-Oxo-5-methylthiopentanoic acid + L-Amino acid <=> Homomethionine + 2-Oxo acid (R08622, EC 2.6.1.-). Catalysed by branched-chain amino acid aminotransferase: ilvE.
  L-Homocysteine <=> L-Methionine. 5-Methyltetrahydropteroyltri-L-glutamate + L-Homocysteine <=> Tetrahydropteroyltri-L-glutamate + L-Methionine (R04405, EC 2.1.1.14). Catalysed by 5-methyltetrahydropteroyltriglutamate--homocysteine methyltransferase: metE (NCGM1900_4558).
  D-Glycerate <=> 2-Phospho-D-glycerate. D-Glycerate + ATP <=> 2-Phospho-D-glycerate + ADP (R08572, EC 2.7.1.165). Catalysed by glycerate 2-kinase: NCGM1900_1557, NCGM1900_3703; glycerate 2-kinase: ttuD (NCGM1900_5085).
  2-Phospho-D-glycerate <=> Phosphoenolpyruvate. 2-Phospho-D-glycerate <=> Phosphoenolpyruvate + H2O (R00658, EC 4.2.1.11). Catalysed by enolase 1/2/3: eno (NCGM1900_2641).
  2-Phospho-D-glycerate <=> 3-Phospho-D-glycerate (R01518, EC 5.4.2.12). Catalysed by 2,3-bisphosphoglycerate-independent phosphoglycerate mutase: pgm (NCGM1900_5889).
  Ammonia <=> Carbamoyl phosphate. ATP + Ammonia + HCO3- <=> ADP + Carbamoyl phosphate + H2O (R00150, EC 2.7.2.2). Catalysed by carbamate kinase: arcC (NCGM1900_5964).
  Ammonia <=> L-Glutamine. L-Glutamine + H2O <=> L-Glutamate + Ammonia (R00256, EC 3.5.1.2, 3.5.1.38, 6.3.5.5). Catalysed by glutaminase: glsA (NCGM1900_4936); carbamoyl-phosphate synthase large subunit: carB; carbamoyl-phosphate synthase small subunit: carA; glutamin-(asparagin-)ase: ansB (NCGM1900_5234).
  L-Proline <=> (S)-1-Pyrroline-5-carboxylate. L-Proline + NAD+ <=> (S)-1-Pyrroline-5-carboxylate + NADH + H+ (R01248, EC 1.5.1.2). Catalysed by pyrroline-5-carboxylate reductase: proC (NCGM1900_0400).
  L-Proline <=> (S)-1-Pyrroline-5-carboxylate. L-Proline + NADP+ <=> (S)-1-Pyrroline-5-carboxylate + NADPH + H+ (R01251, EC 1.5.1.2). Catalysed by pyrroline-5-carboxylate reductase: proC.
  L-Proline <=> (S)-1-Pyrroline-5-carboxylate. L-Proline + Quinone <=> (S)-1-Pyrroline-5-carboxylate + Hydroquinone (R01253, EC 1.5.5.2). Catalysed by RHH-type transcriptional regulator, proline utilization regulon repressor / proline dehydrogenase / delta 1-pyrroline-5-carboxylate dehydrogenase: putA (NCGM1900_1996).
  ATP + Glycerol <=> ADP + sn-Glycerol 3-phosphate (R00847, EC 2.7.1.30). Catalysed by glycerol kinase: glpK (NCGM1900_2698), glpK (NCGM1900_2701), NCGM1900_5097.
  Links D-Glyceraldehyde and D-Glycerate. D-Glyceraldehyde + NAD+ + H2O <=> D-Glycerate + NADH + H+ (R01752, EC 1.2.1.3). Catalysed by aldehyde dehydrogenase (NAD+): pchA.
  Links Triacylglycerol and 1,2-Diacyl-sn-glycerol. Triacylglycerol + H2O <=> 1,2-Diacyl-sn-glycerol + Fatty acid (R02250, EC 3.1.1.3). Catalysed by triacylglycerol lipase: lipA (NCGM1900_3450), lipC (NCGM1900_5550).
  CDP-diacylglycerol <=> Phosphatidylserine. CDP-diacylglycerol + L-Serine <=> CMP + Phosphatidylserine (R01800, EC 2.7.8.8). Catalysed by CDP-diacylglycerol---serine O-phosphatidyltransferase: pssA (NCGM1900_5421).
  Phosphatidylserine <=> Phosphatidylethanolamine. Phosphatidylserine <=> Phosphatidylethanolamine + CO2 (R02055, EC 4.1.1.65). Catalysed by phosphatidylserine decarboxylase: psd (NCGM1900_5703).
  Phosphatidate <=> CDP-diacylglycerol. CTP + Phosphatidate <=> Diphosphate + CDP-diacylglycerol (R01799, EC 2.7.7.41). Catalysed by phosphatidate cytidylyltransferase: cdsA (NCGM1900_2625), cdsA (NCGM1900_3987).
  CDP-diacylglycerol <=> Phosphatidylcholine. CDP-diacylglycerol + Choline <=> CMP + Phosphatidylcholine (R05794, EC 2.7.8.24). Catalysed by phosphatidylcholine synthase: pcs (NCGM1900_1117).
  Phosphatidate <=> 1-Acyl-sn-glycerol 3-phosphate. Phosphatidate + CoA <=> 1-Acyl-sn-glycerol 3-phosphate + Acyl-CoA (R02241, EC 2.3.1.51). Catalysed by 1-acyl-sn-glycerol-3-phosphate acyltransferase: NCGM1900_0005.
  Phosphatidylcholine <=> 1,2-Diacyl-sn-glycerol. Phosphatidylcholine + H2O <=> 1,2-Diacyl-sn-glycerol + Choline phosphate (R01312, EC 3.1.4.3). Catalysed by phospholipase C: plcH (NCGM1900_1882), plcN (NCGM1900_2957).

The pathway described above: Biosynthesis of secondary metabolites - Pseudomonas aeruginosa NCGM 1900
KEGG pathway paeb01110
